# Tryptophan metabolism - Synechococcus sp. NB0720_010
KEGG pathway syno00380
Organism: Synechococcus sp. NB0720_010 (Prokaryotes > Bacteria > Cyanobacteriota > Synechococcus)
The steps and any description are KEGG's general ones. This genome's genes are matched to them by orthology.
Only part of this genome's gene assignments is listed here.
Class: Metabolism > Amino acid metabolism

## Reactions
* 3-Hydroxyanthranilate => Cinnavalininate. 2 3-Hydroxyanthranilate + 4 Oxygen <=> Cinnavalininate + 2 Superoxide + 2 Hydrogen peroxide + 2 H+ (R02670, EC 1.11.1.21). Catalysed by catalase-peroxidase: katG (LY254_05995).
* 2-Oxoadipate => Glutaryl-CoA. 2-Oxoadipate + CoA + NAD+ <=> Glutaryl-CoA + CO2 + NADH + H+ (R01933, EC 1.2.1.-). Catalysed by dihydrolipoyl dehydrogenase: lpdA (LY254_04975).
